One subsystem of Rhodosporidium toruloides-GEM_v1.3.0 (SysBioChalmers/MESBcourse), a genome-scale metabolic model of Rhodotorula toruloides NP11: 15 reactions and 8 genes.
The model file names no subsystems; reactions are grouped by the subsystem or pathway that their identifiers have in BiGG, VMH, KEGG or MetaCyc, so a group may be only a fragment of its pathway.

1. 4-amino-4-deoxychorismate synthase, EC 2.6.1.85
   10.853 prot_M7WTZ3 + chorismate + L-glutamine → 4-amino-4-deoxychorismate + L-glutamate  (cytoplasm)
   Genes: RHTO_01811
   Rhea 11672; KEGG R01716; MetaNetX MNXR95440
   Note: Included by getModelFromHomology

2. dihydrofolate synthase, EC 6.3.2.12
   1197.78 prot_M7WR18 + 7,8-dihydropteroate + ATP + L-glutamate → ADP + dihydrofolic acid + H+ + phosphate  (cytoplasm)
   Genes: RHTO_03440
   Rhea 23584; KEGG R02237; MetaNetX MNXR138234;MNXR140043
   Note: Included by getModelFromHomology

3. dihydrofolate reductase, EC 1.5.1.3
   0.0320731 prot_M7WKJ2 + dihydrofolic acid + H+ + NADPH → NADP(+) + THF  (cytoplasm)
   Genes: RHTO_02268
   Rhea 15009; MetaNetX MNXR97401
   Note: Included by getModelFromHomology

4. tetrahydrofolate:L-glutamate gamma-ligase (ADP-forming), EC 6.3.2.17
   7.27153 prot_M7WR18 + ATP + L-glutamate + THF → 5,6,7,8-tetrahydrofolyl-L-glutamic acid + ADP + H+ + phosphate  (cytoplasm)
   Genes: RHTO_03440
   KEGG R00942; MetaNetX MNXR139015
   Note: Included by getModelFromHomology

5. tetrahydrofolate:L-glutamate gamma-ligase (ADP-forming) (reversible), EC 6.3.2.17
   7.27153 prot_M7WR18 + 5,6,7,8-tetrahydrofolyl-L-glutamic acid + ADP + H+ + phosphate → ATP + L-glutamate + THF  (cytoplasm)
   Genes: RHTO_03440
   KEGG R00942; MetaNetX MNXR139015
   Note: Included by getModelFromHomology

6. tetrahydrofolate:L-glutamate gamma-ligase (ADP-forming), EC 6.3.2.17
   7.83972 prot_M7XFW1 + ATP + L-glutamate + THF → 5,6,7,8-tetrahydrofolyl-L-glutamic acid + ADP + H+ + phosphate  (cytoplasm)
   Genes: RHTO_05405
   KEGG R00942; MetaNetX MNXR139015
   Note: Included by getModelFromHomology

7. tetrahydrofolate:L-glutamate gamma-ligase (ADP-forming) (reversible), EC 6.3.2.17
   7.83972 prot_M7XFW1 + 5,6,7,8-tetrahydrofolyl-L-glutamic acid + ADP + H+ + phosphate → ATP + L-glutamate + THF  (cytoplasm)
   Genes: RHTO_05405
   KEGG R00942; MetaNetX MNXR139015
   Note: Included by getModelFromHomology

8. dihydrofolate reductase, EC 1.5.1.3
   0.0320731 prot_M7WKJ2 [cytoplasm] + dihydrofolic acid [mitochondrion] + H+ [mitochondrion] + NADPH [mitochondrion] → NADP(+) [mitochondrion] + THF [mitochondrion]
   Genes: RHTO_02268
   Rhea 15009; MetaNetX MNXR97401
   Note: Included by getModelFromHomology

9. dihydroneopterin aldolase, EC 2.5.1.15, 2.7.6.3, 4.1.2.25
   300.86 prot_M7XPQ0 [cytoplasm] + 7,8-dihydroneopterin [mitochondrion] → 2-amino-6-(hydroxymethyl)-7,8-dihydropteridin-4-ol [mitochondrion] + glycolaldehyde [mitochondrion]
   Genes: RHTO_00942
   Rhea 10540; KEGG R03504; MetaNetX MNXR125603;MNXR142504
   Note: Included by getModelFromHomology

10. 2-amino-4-hydroxy-6-hydroxymethyldihydropteridine diphosphokinase, EC 2.5.1.15, 2.7.6.3, 4.1.2.25
   145.121 prot_M7XPQ0 [cytoplasm] + 2-amino-6-(hydroxymethyl)-7,8-dihydropteridin-4-ol [mitochondrion] + ATP [mitochondrion] → (2-amino-4-hydroxy-7,8-dihydropteridin-6-yl)methyl trihydrogen diphosphate [mitochondrion] + AMP [mitochondrion] + H+ [mitochondrion]
   Genes: RHTO_00942
   Rhea 11412; KEGG R03503; MetaNetX MNXR100694;MNXR142505
   Note: Included by getModelFromHomology

11. dihydropteroate synthase, EC 2.5.1.15, 2.7.6.3, 4.1.2.25
   226.335 prot_M7XPQ0 [cytoplasm] + (2-amino-4-hydroxy-7,8-dihydropteridin-6-yl)methyl trihydrogen diphosphate [mitochondrion] + 4-aminobenzoate [mitochondrion] → 7,8-dihydropteroate [mitochondrion] + diphosphate [mitochondrion]
   Genes: RHTO_00942
   Rhea 19949; MetaNetX MNXR140085
   Note: Included by getModelFromHomology

12. dihydropteroate synthase, EC 2.5.1.15, 2.7.6.3, 4.1.2.25
   226.335 prot_M7XPQ0 [cytoplasm] + 2-amino-6-(hydroxymethyl)-7,8-dihydropteridin-4-ol [mitochondrion] + 4-aminobenzoate [mitochondrion] → 7,8-dihydropteroate [mitochondrion] + H2O [mitochondrion]
   Genes: RHTO_00942
   Rhea 30887; MetaNetX MNXR140386
   Note: Included by getModelFromHomology

13. GTP cyclohydrolase I, EC 3.5.4.16
   250.47 prot_M7X101 + GTP + H2O → 7,8-dihydroneopterin 3'-triphosphate + formate + H+  (cytoplasm)
   Genes: RHTO_06809
   Rhea 17473; KEGG R00424; MetaNetX MNXR100453
   Note: Included by getModelFromHomology

14. alkaline phosphatase (dihydroneopterin), EC 3.1.3.1, 3.1.3.54, 3.1.7.6
   0.000678661 prot_M7WG85 + 7,8-dihydroneopterin 3'-triphosphate + 3 H2O → 7,8-dihydroneopterin + 2 H+ + 3 phosphate  (cytoplasm)
   Genes: RHTO_04438
   KEGG R04620; MetaNetX MNXR139295
   Note: Included by getModelFromHomology

15. GTP cyclohydrolase II, EC 3.5.4.25
   0.050189 prot_M7XX10 + GTP + 3 H2O → 2,5-diamino-4-hydroxy-6-(5-phosphoribosylamino)pyrimidine + diphosphate + formate + 2 H+  (cytoplasm)
   Genes: RHTO_04953
   Rhea 23704; KEGG R00425; MetaNetX MNXR100455
   Note: Included by getModelFromHomology

Subsystem: Folate biosynthesis